Nitrogen cycle - Sanguibacter biliveldensis
KEGG pathway sbil01310
Organism: Sanguibacter biliveldensis (Prokaryotes > Bacteria > Actinomycetota > Sanguibacter)
Derived from the reference map by orthology, which does not show that the pathway is active here.
Only part of this genome's gene assignments is listed here.
Class: Pathway map

This map is essentially the same as map00910 Nitrogen metabolism, but an emphasis here is how chemical compounds are transformed as a biogeochemical cycle and how different microorganisms are involved in specific transformation processes represented by KEGG module M numbers. They include: nitrogen fixation of converting atmospheric nitrogen to ammonia by diazotrophs, such as Rhizobium and Klebsiella, nitrification or oxidation of ammonia to nitrite and nitrate by denitrifying bacteria, such as Nitrosospira, denitrification or reduction of nitrate ultimately to molecular nitrogen by denitrifying bacteria, such as Pseudomonas, dissimilatory nitrate reduction from nitrate to ammonia by many bacteria including Enterobacteria, and annamox or anaerobic ammonium oxidation for conversion of nitrite and ammonium ion directly to molecular nitrogen by certain Planctomycetota. In the nitrogen cycle, eukaryotes are involved only in the energy-consuming assimilatory nitrate reduction. More details of organism groups responsible for each transformation step can be viewed from Taxonomy mapping.

Dissimilatory nitrate reduction, nitrate => ammonia (module M00530, complete in this genome)
1. Nitrate => Nitrite. Nitrite + Acceptor + H2O <=> Nitrate + Reduced acceptor (R00798, EC 1.7.99.-). Catalysed by nitrate reductase / nitrite oxidoreductase, alpha subunit: SANBI_000335; nitrate reductase / nitrite oxidoreductase, beta subunit: narH (SANBI_000336); nitrate reductase gamma subunit: narI (SANBI_000338). Alternatively: Nitrate + Hydroquinone <=> Nitrite + Quinone + H2O (R09497, EC 1.7.5.1). Catalysed by nitrate reductase / nitrite oxidoreductase, alpha subunit: SANBI_000335; nitrate reductase / nitrite oxidoreductase, beta subunit: narH; nitrate reductase gamma subunit: narI.
2. Nitrite => Ammonia. Ammonia + 3 NAD+ + 2 H2O <=> Nitrite + 3 NADH + 3 H+ (R00787, EC 1.7.1.15). Catalysed by nitrite reductase (NADH) large subunit: nirB (SANBI_000082), nirB (SANBI_003228); nitrite reductase (NADH) small subunit: nirD (SANBI_000083), nirD (SANBI_003227).

Denitrification, nitrate => nitrogen (module M00529, partly present)
1. Nitrate => Nitrite. Reaction R00798 (SANBI_000335, narH, narI), as in step 1 of module M00530.
2. Nitrite => Nitric oxide. Nitric oxide + H2O + Ferricytochrome c <=> Nitrite + Ferrocytochrome c + H+ (R00783, EC 1.7.2.1). Catalysed by nitrite reductase (NO-forming): SANBI_002693. Alternatively: Nitric oxide + H2O + Oxidized azurin <=> Nitrite + Reduced azurin + H+ (R00785, EC 1.7.2.1). Catalysed by nitrite reductase (NO-forming): SANBI_002693.
3. Nitric oxide => Nitrous oxide. Reaction R00294.
4. Nitrous oxide => Nitrogen. Reaction R02804.

Modules complete in this genome
* Dissimilatory nitrate reduction, nitrate => ammonia (M00530)
